Primary bile acid biosynthesis in Brucella suis VBI22
Subsystem of Path2Models BMID000000140389, a genome-scale metabolic model of Brucella suis VBI22. It holds 2 reactions and 2 genes.
The model assigns no subsystems; reactions are grouped by the KEGG pathway of their KEGG reaction, so a group may be only a fragment of its pathway. Arrows are two-way because the pipeline did not curate directions.

reaction | equation | compartment | EC | gene rule | PMID
Glycocholate amidohydrolase | glycocholate + H2O <=> glycine + cholate | intracellular | 3.5.1.24 | BSVBI22_A1462 or MetaCyc_GJTI_1488_MONOMER | -
Taurocholate amidohydrolase | H2O + Taurocholate <=> taurine + cholate | intracellular | 3.5.1.24 | BSVBI22_A1462 | -